One subsystem of LPL_AU3 (Devlin-Moyer/macaw), a genome-scale metabolic model of Lactiplantibacillus plantarum WCFS1: 15 reactions and 16 genes.

reaction | equation | compartment | EC | gene rule | PMID
Cyanide sulfurtransferase | Thiosulfate + Hydrogen cyanide → Thiocyanate + H+ + Sulfite | cytosol | 2.8.1.1 | lp_1576 | -
Sulfite reductase (NADPH2) | 3 Nicotinamide adenine dinucleotide phosphate - reduced + Sulfite + 5 H+ → 3 H2O + 3 Nicotinamide adenine dinucleotide phosphate + Hydrogen sulfide | cytosol | 1.8.1.2 | (lp_1477) or (lp_2794) | -
Cysteine synthase | Hydrogen sulfide + O-Acetyl-L-serine → H+ + L-Cysteine + Acetate | cytosol | 2.5.1.47, 2.5.1.65 | (lp_2536) or (lp_0256) | -
Metb1 (rev) | L-Cysteine + O Acetyl L homoserine C6H11NO4 ⇌ Acetate + L-Cystathionine + H+ | cytosol | 2.5.1.48 | (lp_2634) or (lp_0255) | -
O-succinylhomoserine lyase (L-cysteine) | L-Cysteine + O-Succinyl-L-homoserine → L-Cystathionine + H+ + Succinate | cytosol | 2.5.1.48 | (lp_2634) or (lp_2536) or (lp_0255) | -
O-succinylhomoserine lyase (H2S) | Hydrogen sulfide + O-Succinyl-L-homoserine ⇌ H+ + L-Homocysteine + Succinate | cytosol | 2.5.1.-, 2.5.1.48 | (lp_2536) or (lp_0255) | -
Sulfate adenyltransferase | Sulfate + ATP C10H12N5O13P3 + GTP C10H12N5O14P3 + H2O → Diphosphate + Adenosine 5'-phosphosulfate + GDP C10H12N5O11P2 + Phosphate | cytosol | 2.7.7.4 | lp_2119 | -
Adenylyl-sulfate kinase | Adenosine 5'-phosphosulfate + ATP C10H12N5O13P3 → H+ + ADP C10H12N5O10P2 + 3'-Phosphoadenylyl sulfate | cytosol | 2.7.1.25 | (lp_2107) or (lp_1198) or (lp_1379) | -
3'-Phospho-5'-adenylyl sulfate 3'-phosphohydrolase | H2O + 3'-Phosphoadenylyl sulfate → Adenosine 5'-phosphosulfate + Phosphate | cytosol | 3.1.3.7 | lp_2147 | -
Phosphoadenylyl-sulfate reductase (thioredoxin) | 3'-Phosphoadenylyl sulfate + Reduced thioredoxin → Sulfite + 2 H+ + Oxidized thioredoxin + Adenosine 3',5'-bisphosphate | cytosol | 1.8.4.8 | lp_2270 | -
3',5'-bisphosphate nucleotidase | H2O + Adenosine 3',5'-bisphosphate → AMP C10H12N5O7P + Phosphate | cytosol | 3.1.3.7, 3.1.3.97 | lp_2147 | -
Homoserine O-succinyltransferase | L-Homoserine + Succinyl-CoA → Coenzyme A + O-Succinyl-L-homoserine | cytosol | 2.3.1.46 | lp_2537 | -
Serine O-acetyltransferase | L-Serine + Acetyl-CoA ⇌ Coenzyme A + O-Acetyl-L-serine | cytosol | 2.3.1.30 | lp_0254 | -
O-acetyl-L-serine sulfhydrylase | O-Acetyl-L-serine + Thiosulfate → Acetate + S-Sulfo-L-cysteine | cytosol | 2.5.1.47 | (lp_0256) or (lp_2634) | -
Sulfate adenylyltransferase | H+ + ATP C10H12N5O13P3 + Sulfate → Adenosine 5'-phosphosulfate + Diphosphate | cytosol | 2.7.7.4 | lp_1378 | -

Subsystem: map00920